A KEGG organism pathway
Organism: Bacillus velezensis TrigoCor1448 (Prokaryotes > Bacteria > Bacilli > Bacillus)
The steps and any description are KEGG's general ones. This genome's genes are matched to them by orthology.

Reactions
- 5-Oxoproline => L-Glutamate. ATP + 5-Oxoproline + 2 H2O <=> ADP + Orthophosphate + L-Glutamate (R00251, EC 3.5.2.9). Catalysed by 5-oxoprolinase (ATP-hydrolysing) subunit A: AJ82_02365.
- Glutathione => Glutathione disulfide. Hydrogen peroxide + 2 Glutathione <=> Glutathione disulfide + 2 H2O (R00274, EC 1.11.1.9). Catalysed by glutathione peroxidase: AJ82_11365.
- Glutathione => Cys-Gly + L-Glutamate. Glutathione + H2O <=> Cys-Gly + L-Glutamate (R00494, EC 3.4.19.13). Catalysed by gamma-glutamyltranspeptidase / glutathione hydrolase: AJ82_10530, AJ82_18795.
- Cys-Gly => Glycine + L-Cysteine. Cys-Gly + H2O <=> L-Cysteine + Glycine (R00899, EC 3.4.11.1). Catalysed by leucyl aminopeptidase: AJ82_16470.
- Glutathione + L-Amino acid => (5-L-Glutamyl)-L-amino acid + Cys-Gly. Glutathione + L-Amino acid <=> Cys-Gly + (5-L-Glutamyl)-L-amino acid (R01262, EC 2.3.2.2). Catalysed by gamma-glutamyltranspeptidase / glutathione hydrolase: AJ82_10530, AJ82_18795.
- R-S-Glutathione => R-S-Cysteinylglycine + L-Glutamate. R-S-Glutathione + H2O <=> R-S-Cysteinylglycine + L-Glutamate (R03916, EC 2.3.2.2). Catalysed by gamma-glutamyltranspeptidase / glutathione hydrolase: AJ82_10530, AJ82_18795.
- R-S-Cysteinylglycine => S-Substituted L-cysteine + Glycine. R-S-Cysteinylglycine + H2O <=> S-Substituted L-cysteine + Glycine (R04951, EC 3.4.11.1). Catalysed by leucyl aminopeptidase: AJ82_16470.
- Glutathione <=> Cys-Gly + 5-Oxoproline (R11861, EC 4.3.2.7). Catalysed by glutathione-specific gamma-glutamylcyclotransferase: AJ82_08175.
- NADP+ => NADPH. Isocitrate + NADP+ <=> 2-Oxoglutarate + CO2 + NADPH + H+ (R00267, EC 1.1.1.42). Catalysed by isocitrate dehydrogenase: AJ82_14800.
- NADP+ => NADPH. 6-Phospho-D-gluconate + NADP+ <=> D-Ribulose 5-phosphate + CO2 + NADPH + H+ (R01528, EC 1.1.1.44). Catalysed by 6-phosphogluconate dehydrogenase: AJ82_12565.
- NADP+ => NADPH. beta-D-Glucose 6-phosphate + NADP+ <=> D-Glucono-1,5-lactone 6-phosphate + NADPH + H+ (R02736, EC 1.1.1.363, 1.1.1.49). Catalysed by glucose-6-phosphate 1-dehydrogenase: AJ82_12560.
- Putrescine => Spermidine. S-Adenosylmethioninamine + Putrescine <=> 5'-Methylthioadenosine + Spermidine (R01920, EC 2.5.1.16). Catalysed by spermidine synthase: AJ82_19540.
- Cadaverine => Aminopropylcadaverine. S-Adenosylmethioninamine + Cadaverine <=> 5'-Methylthioadenosine + Aminopropylcadaverine (R08359, EC 2.5.1.16). Catalysed by spermidine synthase: AJ82_19540.

Name of this pathway: Glutathione metabolism - Bacillus velezensis TrigoCor1448
KEGG pathway bamt00480
Class: Metabolism > Metabolism of other amino acids
